Tetracycline biosynthesis in Mycobacterium massiliense str. GO 06
Subsystem of Path2Models BMID000000142760, a genome-scale metabolic model of Mycobacterium massiliense str. GO 06. It holds 1 reaction and 2 genes.
The model assigns no subsystems; reactions are grouped by the KEGG pathway of their KEGG reaction, so a group may be only a fragment of its pathway. Arrows are two-way because the pipeline did not curate directions.

1. Acetyl-CoA:carbon-dioxide ligase (ADP-forming), EC 6.4.1.2
   H(+) + malonyl-CoA(5-) + ADP + phosphate ⇌ acetyl-CoA(4-) + ATP + bicarbonate  (intracellular)
   Genes: MYCMA_2001 or MYCMA_2511
   KEGG R00742

Genes: MYCMA_2001, MYCMA_2511